Butanoate metabolism in Arthrobacter crystallopoietes BAB 32
Subsystem of EMBL GEMs Arthrobacter crystallopoietes BAB 32, a genome-scale metabolic model of Arthrobacter crystallopoietes BAB 32. It holds 3 reactions and 3 genes.
The model file names no subsystems; reactions are grouped by the subsystem or pathway that their identifiers have in BiGG, VMH, KEGG or MetaCyc, so a group may be only a fragment of its pathway.

1. R R  butanediol dehydrogenase, EC 1.1.1.4
   Nicotinamide adenine dinucleotide + R R 2 3 Butanediol <-> H+ + Nicotinamide adenine dinucleotide - reduced + R Acetoin  (cytosol)
   Genes: WP_005273088.1

2. Acetoin dehydrogenase, EC 1.1.1.303
   Nicotinamide adenine dinucleotide + R Acetoin -> H+ + Nicotinamide adenine dinucleotide - reduced + Diacetyl  (cytosol)
   Genes: WP_005268755.1

3. HCO3 equilibration reaction, EC 4.2.1.1
   CO2 + H2O <-> H+ + Bicarbonate  (cytosol)
   Genes: WP_005266146.1 (can also be spontaneous)